One carbon pool by folate in an organism or community that the file does not name
Subsystem of PSTv4 (gregmedlock/psy_recon), a genome-scale metabolic model of an organism or community that the file does not name. It holds 3 reactions and 5 genes.
The model file names no subsystems; reactions are grouped by the subsystem or pathway that their identifiers have in BiGG, VMH, KEGG or MetaCyc, so a group may be only a fragment of its pathway.

- 2 H+ + N-Formyl-GAR + Tetrahydrofolate <=> GAR + 5-10-Methenyltetrahydrofolate + H2O in the cytosol. rxn03005 (EC 2.1.2.2), encoded by PSPTO_1468 or PSPTO_1699.
- H2O + 5-10-Methenyltetrahydrofolate <=> 10-Formyltetrahydrofolate + H+ in the cytosol. 5,10-Methenyltetrahydrofolate 5-hydrolase(decyclizing) (EC 3.5.4.9), encoded by PSPTO_2453.
- 10-Formyltetrahydrofolate + H2O + NADP <=> H+ + NADPH + CO2 + Tetrahydrofolate in the cytosol. 10-formyltetrahydrofolate:NADP+ oxidoreductase (EC 1.5.1.6), encoded by PSPTO_1468 or PSPTO_1699 or PSPTO_4866 or PSPTO_0178.